Pantothenate and CoA biosynthesis - Bordetella pertussis Tohama I
KEGG pathway bpe00770
Organism: Bordetella pertussis Tohama I (Prokaryotes > Bacteria > Betaproteobacteria > Bordetella)
Projected from a reference pathway through KEGG orthologs, so not all of it need apply to this organism.
Class: Metabolism > Metabolism of cofactors and vitamins

## Pantothenate biosynthesis, valine/L-aspartate => pantothenate (module M00119, complete in this genome)
1) L-Valine <=> 3-Methyl-2-oxobutanoic acid. L-Valine + 2-Oxoglutarate <=> 3-Methyl-2-oxobutanoic acid + L-Glutamate (R01214, EC 2.6.1.42). Catalysed by branched-chain amino acid aminotransferase: ilvE (BP3398), BP3571.
2) 3-Methyl-2-oxobutanoic acid => 2-Dehydropantoate. 5,10-Methylenetetrahydrofolate + 3-Methyl-2-oxobutanoic acid + H2O <=> Tetrahydrofolate + 2-Dehydropantoate (R01226, EC 2.1.2.11). Catalysed by 3-methyl-2-oxobutanoate hydroxymethyltransferase: panB (BP2850).
3) 2-Dehydropantoate <=> (R)-Pantoate. (R)-Pantoate + NADP+ <=> 2-Dehydropantoate + NADPH + H+ (R02472, EC 1.1.1.169). Catalysed by 2-dehydropantoate 2-reductase: BP1360.
4) New starting compound: L-Aspartate => beta-Alanine. L-Aspartate <=> beta-Alanine + CO2 (R00489, EC 4.1.1.11). Catalysed by aspartate 1-decarboxylase: panD (BP1816).
5) (R)-Pantoate + beta-Alanine => Pantothenate. ATP + (R)-Pantoate + beta-Alanine <=> AMP + Diphosphate + Pantothenate (R02473, EC 6.3.2.1). Catalysed by pantoate--beta-alanine ligase: panC (BP3821).

## Coenzyme A biosynthesis, pantothenate => CoA (module M00120, complete in this genome)
1) Pantothenate => D-4'-Phosphopantothenate. ATP + Pantothenate <=> ADP + D-4'-Phosphopantothenate (R03018, EC 2.7.1.33). Catalysed by type III pantothenate kinase: baf (BP0097).
2) D-4'-Phosphopantothenate => (R)-4'-Phosphopantothenoyl-L-cysteine. CTP + D-4'-Phosphopantothenate + L-Cysteine <=> CMP + Diphosphate + (R)-4'-Phosphopantothenoyl-L-cysteine (R04231, EC 6.3.2.5). Catalysed by phosphopantothenoylcysteine decarboxylase / phosphopantothenate---cysteine ligase: dfp (BP1751).
3) (R)-4'-Phosphopantothenoyl-L-cysteine => Pantetheine 4'-phosphate. (R)-4'-Phosphopantothenoyl-L-cysteine <=> Pantetheine 4'-phosphate + CO2 (R03269, EC 4.1.1.36). Catalysed by phosphopantothenoylcysteine decarboxylase / phosphopantothenate---cysteine ligase: dfp.
4) Pantetheine 4'-phosphate <=> Dephospho-CoA. ATP + Pantetheine 4'-phosphate <=> Diphosphate + Dephospho-CoA (R03035, EC 2.7.7.3). Catalysed by pantetheine-phosphate adenylyltransferase: coaD (BP3471).
5) Dephospho-CoA => CoA. ATP + Dephospho-CoA <=> ADP + CoA (R00130, EC 2.7.1.24). Catalysed by dephospho-CoA kinase: coaE (BP3817).

## Further reactions
- 3-Aminopropanal => beta-Alanine. 3-Aminopropanal + NAD+ + H2O <=> beta-Alanine + NADH + H+ (R00904, EC 1.2.1.3). Catalysed by aldehyde dehydrogenase (NAD+): BP0465.
- CoA + Apo-[acyl-carrier protein] => Acyl-carrier protein + Adenosine 3',5'-bisphosphate. CoA + Apo-[acyl-carrier protein] <=> Adenosine 3',5'-bisphosphate + Acyl-carrier protein (R01625, EC 2.7.8.7). Catalysed by holo-[acyl-carrier protein] synthase: acpS (BP2079).
- Pyruvate => (S)-2-Acetolactate. (S)-2-Acetolactate + CO2 <=> 2 Pyruvate (R00226, EC 2.2.1.6). Catalysed by acetolactate synthase I/II/III large subunit: BP0773, ilvB (BP0784), ilvI (BP0789), BP0860, BP3453, BP0467, BP1535, ilvG (BP1538), ilvG (BP1860); acetolactate synthase I/III small subunit: ilvH (BP0790).
- (S)-2-Acetolactate => (R)-2,3-Dihydroxy-3-methylbutanoate. (R)-2,3-Dihydroxy-3-methylbutanoate + NADP+ <=> (S)-2-Acetolactate + NADPH + H+ (R04439, EC 1.1.1.86). Catalysed by ketol-acid reductoisomerase: ilvC (BP0791).
- (R)-2,3-Dihydroxy-3-methylbutanoate => 3-Methyl-2-oxobutanoic acid. (R)-2,3-Dihydroxy-3-methylbutanoate <=> 3-Methyl-2-oxobutanoic acid + H2O (R04441, EC 4.2.1.9). Catalysed by dihydroxy-acid dehydratase: ilvD (BP3043), ilvD (BP0289).
- 3-Ureidopropionate => beta-Alanine. 3-Ureidopropionate + H2O <=> beta-Alanine + CO2 + Ammonia (R00905, EC 3.5.1.6). Catalysed by beta-ureidopropionase / N-carbamoyl-L-amino-acid hydrolase: amaB (BP1859), BP2301.
- Pantetheine => Pantetheine 4'-phosphate. ATP + Pantetheine <=> ADP + Pantetheine 4'-phosphate (R02971, EC 2.7.1.33). Catalysed by type III pantothenate kinase: baf.
- N-((R)-Pantothenoyl)-L-cysteine => (R)-4'-Phosphopantothenoyl-L-cysteine. ATP + N-((R)-Pantothenoyl)-L-cysteine <=> ADP + (R)-4'-Phosphopantothenoyl-L-cysteine (R04391, EC 2.7.1.33). Catalysed by type III pantothenate kinase: baf.

## Modules complete in this genome
- Valine/isoleucine biosynthesis, pyruvate => valine / 2-oxobutanoate => isoleucine (M00019)
- Pantothenate biosynthesis, valine/L-aspartate => pantothenate (M00119)
- Coenzyme A biosynthesis, pantothenate => CoA (M00120)
